One subsystem of AGORA2 Salmonella enterica subsp enterica serovar Heidelberg str CFSAN00328, a genome-scale metabolic model of Salmonella enterica subsp enterica serovar Heidelberg str CFSAN00328, version 2.01: 23 reactions and 17 genes.

- chorismate + L-glutamine => 4-amino-4-deoxychorismate + L-glutamate in the cytosol. 4-amino-4-deoxychorismate synthase (EC 2.6.1.85), encoded by 1182170.3.3925_21.peg or 1182170.3.745_22.peg.
- 4-amino-4-deoxychorismate => 4-Aminobenzoate + proton + Pyruvate in the cytosol. 4-aminobenzoate synthase (EC 4.1.3.38), encoded by 1182170.3.240.peg.
- 2-Amino-4-hydroxy-6-hydroxymethyl-7,8-dihydropteridine + 4-Aminobenzoate => Dihydropteroate + Water in the cytosol. dihydropteroate synthase (EC 2.5.1.15), encoded by CFSAN00328_RS25740.
- ATP + Dihydropteroate + L-glutamate => ADP + 7,8-Dihydrofolate + proton + hydrogenphosphate in the cytosol. dihydrofolate synthase (EC 6.3.2.12), encoded by 1182170.3.3449_11_19.peg.
- 7,8-Dihydrofolate + Nicotinamide adenine dinucleotide phosphate <=> Folate + Nicotinamide adenine dinucleotide phosphate - reduced in the cytosol. dihydrofolate reductase (EC 1.5.1.3), encoded by CFSAN00328_RS31270.
- 7,8-Dihydrofolate + proton + Nicotinamide adenine dinucleotide phosphate - reduced <=> Nicotinamide adenine dinucleotide phosphate + 5,6,7,8-Tetrahydrofolate in the cytosol. Dihydrofolate Reductase (EC 1.5.1.3), encoded by 1182170.3.1544_12.peg.
- ATP + L-glutamate + 5,6,7,8-Tetrahydrofolate => ADP + proton + hydrogenphosphate + Tetrahydrofolyl-[Glu](2) in the cytosol. TetrahydrofolateL-glutamate gamma-ligase (ADP-forming) (EC 6.3.2.17), encoded by 1182170.3.3449_11_19.peg.
- 2-Amino-4-hydroxy-6-hydroxymethyl-7,8-dihydropteridine diphosphate + 4-Aminobenzoate => Dihydropteroate + Diphosphate in the cytosol. dihydropteroate synthase (EC 2.5.1.15), encoded by 1182170.3.348.peg.
- 10-Formyltetrahydrofolate + ATP + 4 L-glutamate => 10-formyltetrahydrofolate-[Glu](5) + ADP + 3 Water + proton + hydrogenphosphate in the cytosol. Folylpolyglutamate Synthetase (10Fthf) (EC 6.3.2.17), encoded by CFSAN00328_RS40310 and CFSAN00328_RS40310.
- meso-2,6-Diaminoheptanedioate + Water + Nicotinamide adenine dinucleotide phosphate <=> proton + L-2-Amino-6-oxopimelate + Nicotinamide adenine dinucleotide phosphate - reduced + Ammonium in the cytosol. Meso-diaminopimelate D-dehydrogenase (EC 1.4.1.16), encoded by 1182170.3.938.peg.
- 7,8-dihydroneopterin 3-triphosphate(4-) + Water => Dihydroneopterin monophosphate + proton + Diphosphate in the cytosol. Dihydroneopterin triphosphate pyrophosphatase (EC 3.6.1.-), no gene assigned.
- Dihydroneopterin monophosphate + Water => Dihydroneopterin + hydrogenphosphate in the cytosol. Dihydroneopterin monophosphate dephosphorylase (EC 3.6.1.-), no gene assigned.
- Dihydroneopterin => 2-Amino-4-hydroxy-6-hydroxymethyl-7,8-dihydropteridine + glycolaldehyde in the cytosol. dihydroneopterin aldolase (EC 4.1.2.25), encoded by 1182170.3.1163_7.peg.
- 2-Amino-4-hydroxy-6-hydroxymethyl-7,8-dihydropteridine + ATP => 2-Amino-4-hydroxy-6-hydroxymethyl-7,8-dihydropteridine diphosphate + AMP + proton in the cytosol. 2-amino-4-hydroxy-6-hydroxymethyldihydropteridine diphosphokinase (EC 2.7.6.3), encoded by 1182170.3.1423.peg.
- 5-formyltetrahydrofolate(2-) + ATP => ADP + 5,10-Methenyltetrahydrofolate + hydrogenphosphate in the cytosol. 5-Formethyltetrahydrofolate Cyclo-Ligase (EC 6.3.3.2), encoded by CFSAN00328_RS28770.
- Water + 5,10-Methenyltetrahydrofolate <=> 10-Formyltetrahydrofolate + proton in the cytosol. Methenyltetrahydrofolate Cyclohydrolase (EC 3.5.4.9), encoded by CFSAN00328_RS35465 and CFSAN00328_RS35465.
- 10-Formyltetrahydrofolate + Water => Formate + proton + 5,6,7,8-Tetrahydrofolate in the cytosol. formyltetrahydrofolate deformylase (EC 3.5.1.10), encoded by CFSAN00328_RS26845.
- 5,10-Methylenetetrahydrofolate + Nicotinamide adenine dinucleotide phosphate <=> 5,10-Methenyltetrahydrofolate + Nicotinamide adenine dinucleotide phosphate - reduced in the cytosol. Methylenetetrahydrofolate Dehydrogenase (NADP) (EC 1.5.1.5), encoded by CFSAN00328_RS35465 and CFSAN00328_RS35465.
- 5-Methyltetrahydrofolate + Nicotinamide adenine dinucleotide phosphate <=> 2 proton + 5,10-Methylenetetrahydrofolate + Nicotinamide adenine dinucleotide phosphate - reduced in the cytosol. methylenetetrahydrofolate reductase NADPH2 (EC 1.5.1.20), encoded by CFSAN00328_RS29685.
- GTP + Water => Formamidopyrimidine nucleoside triphosphate in the cytosol. GTP 7, 8-8, 9-Dihydrolase (EC 3.5.4.16), encoded by CFSAN00328_RS40595.
- Formamidopyrimidine nucleoside triphosphate + Water => 2,5-Diaminopyrimidine nucleoside triphosphate + Formate + proton in the cytosol. Formamidopyrimidine Nucleoside Triphosphate 7, 8-8, 9-Dihydrolase (EC 3.5.4.16), encoded by CFSAN00328_RS40595.
- 2,5-Diaminopyrimidine nucleoside triphosphate => 2,5-Diamino-6-(5-triphosphoryl-3,4-trihydroxy-2-oxopentyl)- amino-4-oxopyrimidine in the cytosol. GTP 7, 8-8, 9-Dihydrolase (EC 3.5.4.16), encoded by CFSAN00328_RS40595.
- 7,8-dihydroneopterin 3-triphosphate(4-) + Water => 2,5-Diamino-6-(5-triphosphoryl-3,4-trihydroxy-2-oxopentyl)- amino-4-oxopyrimidine in the cytosol. 2-Amino-4-Hydroxy-6- (Erythro-1, 2, 3-Trihydroxypropyl) Dihydropteridine Triphosphate 7, 8-8, 9-Dihydrolase (EC 3.5.4.16), encoded by CFSAN00328_RS40595.

Subsystem: Folate metabolism